Folate biosynthesis in [Eubacterium] yurii
Subsystem of 39498.0 (lanl/friendlyNets), a genome-scale metabolic model of [Eubacterium] yurii. It holds 4 reactions and 5 genes.
The model file names no subsystems; reactions are grouped by the subsystem or pathway that their identifiers have in BiGG, VMH, KEGG or MetaCyc, so a group may be only a fragment of its pathway.

1. 2-Amino-4-hydroxy-6-(erythro-1,2,3-trihydroxypropyl) dihydropteridine triphosphate hydrolase, EC 3.5.4.16
   2,5-Diamino-6-(5'-triphosphoryl-3',4'-trihydroxy-2'-oxopentyl)- amino-4-oxopyrimidine -> 7,8-Dihydroneopterin 3'-triphosphate + H2O  (cytosol)
   Genes: SKC34751.1

2. 2-Amino-4-hydroxy-6-(erythro-1,2,3-trihydroxypropyl) dihydropteridine triphosphate phosphohydrolase (alkaline optimum), EC 3.1.3.1
   3 H2O + 7,8-Dihydroneopterin 3'-triphosphate -> Dihydroneopterin + 3 Phosphate + 3 H+  (cytosol)
   Genes: SKC64302.1 or SKC64293.1 or SKC68031.1

3. 7,8-dihydropteroate:L-glutamate ligase (ADP-forming), EC 6.3.2.12, 6.3.2.17
   Dihydropteroate + ATP + L-Glutamate -> ADP + Phosphate + H+ + Dihydrofolate  (cytosol)
   Genes: SKC52568.1 and SKC52568.1

4. Tetrahydrofolate:L-glutamate gamma-ligase (ADP-forming), EC 6.3.2.17
   ATP + L-Glutamate + Tetrahydrofolate -> THF-L-glutamate + ADP + Phosphate + H+  (cytosol)
   Genes: SKC52568.1

Genes: SKC34751.1, SKC64302.1, SKC64293.1, SKC68031.1, SKC52568.1